One subsystem of Coprococcus comes ATCC 27758 (cgj-tang/MAMBO_MCMC_run), a genome-scale metabolic model of Coprococcus comes ATCC 27758: 37 reactions and 24 genes.
The model file names no subsystems; reactions are grouped by the subsystem or pathway that their identifiers have in BiGG, VMH, KEGG or MetaCyc, so a group may be only a fragment of its pathway.

1. adenylate kinase, EC 2.7.4.3
   AMP + ATP <=> 2 ADP  (cytosol)
   Genes: 470146.3.peg.1840

2. adentylate kinase (GTP), EC 2.7.4.3
   AMP + GTP <=> ADP + GDP  (cytosol)
   Genes: 470146.3.peg.1840

3. adenylate cyclase, EC 4.6.1.1
   ATP => 3',5'-cyclic AMP(1-) + Diphosphate  (cytosol)
   Genes: 0000000.0.peg.2502

4. ADPribose diphosphatase, EC 3.6.1.13
   ADPribose + H2O => AMP + 2 H+ + alpha-D-Ribose 5-phosphate  (cytosol)
   Genes: 0000000.0.peg.1718

5. adenine phosphoribosyltransferase, EC 2.4.2.7
   Adenine + 5-Phospho-alpha-D-ribose 1-diphosphate => AMP + Diphosphate  (cytosol)
   Genes: 0000000.0.peg.548

6. ATPcytidine 5-phosphotransferase, EC 2.7.1.213, 2.7.1.48
   ATP + Cytidine => ADP + CMP + H+  (cytosol)
   Genes: 0000000.0.peg.2903

7. cytidine kinase (GTP), EC 2.7.1.48
   Cytidine + GTP => CMP + GDP + H+  (cytosol)
   Genes: 0000000.0.peg.2903

8. cytidylate kinase (CMP), EC 2.7.4.14, 2.7.4.25
   ATP + CMP <=> ADP + CDP  (cytosol)
   Genes: 0000000.0.peg.1118 or 0000000.0.peg.2338 or 0000000.0.peg.317 or 0000000.0.peg.848

9. nucleoside-diphosphate kinase (ATP:CDP), EC 3.6.1.6
   ATP + CDP <=> ADP + CTP  (cytosol)

10. ribonucleoside-triphosphate reductase (CTP), EC 1.17.4.2
   CTP + Reduced thioredoxin => dCTP + H2O + Oxidized thioredoxin  (cytosol)
   Genes: 0000000.0.peg.2659 or 0000000.0.peg.2863

11. nucleoside-diphosphate kinase (ATP:dCDP), EC 2.7.4.6
   ATP + dCDP <=> ADP + dCTP  (cytosol)

12. cytidylate kinase (dCMP), EC 2.7.4.14
   ATP + dCMP <=> ADP + dCDP  (cytosol)
   Genes: 0000000.0.peg.1118 or 0000000.0.peg.2338 or 0000000.0.peg.317 or 0000000.0.peg.848

13. deoxyguanylate kinase (dGMP:ATP), EC 1.14.99.25
   ATP + dGMP <=> ADP + dGDP  (cytosol)
   Genes: 0000000.0.peg.2552 or 0000000.0.peg.3025

14. Nucleoside-diphosphate kinase (ATP:dGDP), EC 2.7.4.6
   ATP + dGDP <=> ADP + dGTP  (cytosol)

15. Nucleoside triphosphate tripolyhydrolase, EC 3.1.5.1
   dGTP + H2O => Deoxyguanosine + triphosphate(5-)  (cytosol)
   Genes: 0000000.0.peg.2897

16. guanine phosphoribosyltransferase, EC 2.4.2.8
   Guanine + 5-Phospho-alpha-D-ribose 1-diphosphate => GMP + Diphosphate  (cytosol)
   Genes: 0000000.0.peg.745

17. guanylate kinase (GMP:ATP), EC 2.7.4.8
   ATP + GMP <=> ADP + GDP  (cytosol)
   Genes: 0000000.0.peg.2552 or 0000000.0.peg.3025

18. Inosine hydrolase, EC 3.2.2.8
   H2O + Inosine => Hypoxanthine + D-ribose  (cytosol)
   Genes: 0000000.0.peg.591

19. hypoxanthine phosphoribosyltransferase (Hypoxanthine), EC 2.4.2.8
   Hypoxanthine + 5-Phospho-alpha-D-ribose 1-diphosphate => IMP + Diphosphate  (cytosol)
   Genes: 0000000.0.peg.745

20. nucleoside-diphosphate kinase (ATP:GDP), EC 3.4.13.3
   ATP + GDP <=> ADP + GTP  (cytosol)

21. nucleoside-diphosphate kinase (ATP:UDP), EC 3.6.1.6
   ATP + UDP <=> ADP + UTP  (cytosol)

22. ribonucleoside-triphosphate reductase (UTP), EC 1.17.4.2
   Reduced thioredoxin + UTP => dUTP + H2O + Oxidized thioredoxin  (cytosol)
   Genes: 0000000.0.peg.2659 or 0000000.0.peg.2863

23. dUTP diphosphatase, EC 3.6.1.-, 3.6.1.23, 3.6.1.9
   dUTP + H2O => dUMP + H+ + Diphosphate  (cytosol)
   Genes: 0000000.0.peg.1041 or 0000000.0.peg.2865

24. thymidylate synthase, EC 2.1.1.45
   dUMP + 5,10-Methylenetetrahydrofolate => 7,8-Dihydrofolate + dTMP  (cytosol)
   Genes: 0000000.0.peg.532

25. dTMP kinase, EC 1.4.3.3
   ATP + dTMP => ADP + dTDP  (cytosol)

26. nucleoside-diphosphate kinase (ATP:dTDP), EC 3.6.1.6
   ATP + dTDP <=> ADP + dTTP  (cytosol)

27. Nucleoside-diphosphate kinase (ATP:dUDP), EC 2.7.4.6
   ATP + dUDP <=> ADP + dUTP  (cytosol)

28. Nucleoside-diphosphate kinase (ATP:dADP), EC 2.7.4.6
   ATP + dADP <=> ADP + dATP  (cytosol)

29. nicotinate-nucleotide adenylyltransferase, EC 2.7.7.18
   ATP + H+ + Nicotinate D-ribonucleotide => Deamino-NAD+ + Diphosphate  (cytosol)
   Genes: 0000000.0.peg.931

30. pyrimidine-nucleoside phosphorylase (uracil), EC 2.4.2.2
   phosphate + Uridine <=> alpha-D-Ribose 1-phosphate + uracil  (cytosol)
   Genes: 0000000.0.peg.2246

31. ribonucleoside-triphosphate reductase (ATP), EC 1.17.4.2
   ATP + Reduced thioredoxin => dATP + H2O + Oxidized thioredoxin  (cytosol)
   Genes: 0000000.0.peg.2659 or 0000000.0.peg.2863

32. ribonucleoside-triphosphate reductase (GTP), EC 1.17.4.2
   GTP + Reduced thioredoxin => dGTP + H2O + Oxidized thioredoxin  (cytosol)
   Genes: 0000000.0.peg.2659 or 0000000.0.peg.2863

33. uridine kinase (ATP:Uridine), EC 2.7.1.48
   ATP + Uridine => ADP + H+ + UMP  (cytosol)
   Genes: 0000000.0.peg.2903

34. UMP kinase, EC 2.7.4.14, 2.7.4.22, 2.7.4.4
   ATP + UMP <=> ADP + UDP  (cytosol)
   Genes: 470146.3.peg.1757

35. uridine kinase (GTP:Uridine), EC 2.7.1.48
   GTP + Uridine => GDP + H+ + UMP  (cytosol)
   Genes: 0000000.0.peg.2903

36. Xanthosine hydrolase, EC 3.2.2.8
   H2O + xanthosine => D-ribose + Xanthine  (cytosol)
   Genes: 0000000.0.peg.591

37. xanthine phosphoribosyltransferase, EC 2.4.2.22, 2.4.2.8
   5-Phospho-alpha-D-ribose 1-diphosphate + Xanthine => Diphosphate + Xanthosine 5'-phosphate  (cytosol)
   Genes: (0000000.0.peg.1193 and 0000000.0.peg.1194) or 0000000.0.peg.745

Genes: 470146.3.peg.1840, 0000000.0.peg.2502, 0000000.0.peg.1718, 0000000.0.peg.548, 0000000.0.peg.2903, 0000000.0.peg.1118, 0000000.0.peg.2338, 0000000.0.peg.317, 0000000.0.peg.848, 0000000.0.peg.2552, 0000000.0.peg.3025, 0000000.0.peg.1041, 0000000.0.peg.2865, 0000000.0.peg.745, 0000000.0.peg.591, 0000000.0.peg.931, 0000000.0.peg.2897, 0000000.0.peg.2246, 0000000.0.peg.2659, 0000000.0.peg.2863, 0000000.0.peg.532, 470146.3.peg.1757, 0000000.0.peg.1193, 0000000.0.peg.1194

Subsystem: Nucleotide Salvage Pathway